Valine, leucine, and isoleucine metabolism in an organism or community that the file does not name
Subsystem of SRR9205563.asm1 (Gibbons-Lab/2021_microbiome_course_data), a genome-scale metabolic model of an organism or community that the file does not name. It holds 21 reactions and 21 genes.
The model file names no subsystems; reactions are grouped by the subsystem or pathway that their identifiers have in BiGG, VMH, KEGG or MetaCyc, so a group may be only a fragment of its pathway.

1. Dihydroxy-acid dehydratase (2,3-dihydroxy-3-methylbutanoate), EC 4.2.1.9
   (R)-2,3-Dihydroxy-3-methylbutanoate → 3-Methyl-2-oxobutanoate + H2O  (cytosol)
   Genes: k141_130_244

2. 2-isopropylmalate synthase, EC 2.3.3.13
   3-Methyl-2-oxobutanoate + Acetyl-CoA + H2O → 3-Carboxy-3-hydroxy-4-methylpentanoate + CoA + H+  (cytosol)
   Genes: k141_46_2 or k141_46_5

3. 2-isopropylmalate hydratase, EC 4.2.1.33
   2-Isopropylmaleate + H2O ⇌ 3-Carboxy-3-hydroxy-4-methylpentanoate  (cytosol)
   Genes: k141_46_3 or k141_46_4 or (k141_46_3 and k141_46_4)

4. Valine transaminase, EC 2.6.1.42, 2.6.1.6
   2-Oxoglutarate + L-Valine ⇌ 3-Methyl-2-oxobutanoate + L-Glutamate  (cytosol)
   Genes: k141_50_29 or k141_71_63

5. Valine-pyruvate aminotransferase, EC 2.6.1.66
   3-Methyl-2-oxobutanoate + L-Alanine ⇌ Pyruvate + L-Valine  (cytosol)
   Genes: k141_121_32

6. 2-aceto-2-hydroxybutanoate synthase, EC 2.2.1.6
   2-Oxobutanoate + H+ + Pyruvate → (S)-2-Aceto-2-hydroxybutanoate + CO2  (cytosol)
   Genes: k141_119_21 or k141_130_243 or k141_46_42 or k141_49_20 or (k141_130_243 and k141_49_20) or (k141_46_42 and k141_49_20)

7. Ketol-acid reductoisomerase (2-Acetolactate), EC 1.1.1.86
   (S)-2-Aceto-2-hydroxybutanoate + H+ + NADPH ⇌ (R)-2,3-Dihydroxy-3-methylpentanoate + NADP+  (cytosol)
   Genes: k141_130_240

8. Dihydroxy-acid dehydratase (2,3-dihydroxy-3-methylpentanoate), EC 4.2.1.9
   (R)-2,3-Dihydroxy-3-methylpentanoate → (S)-3-Methyl-2-oxopentanoate + H2O  (cytosol)
   Genes: k141_130_244

9. Isoleucine transaminase, EC 2.6.1.42
   2-Oxoglutarate + L-Isoleucine ⇌ (S)-3-Methyl-2-oxopentanoate + L-Glutamate  (cytosol)
   Genes: k141_71_63

10. Leucine transaminase, EC 2.6.1.42, 2.6.1.6, 2.6.1.67
   2-Oxoglutarate + L-Leucine ⇌ 4-Methyl-2-oxopentanoate + L-Glutamate  (cytosol)
   Genes: k141_71_63

11. Leucine transaminase (irreversible), EC 2.6.1.42, 2.6.1.6, 2.6.1.67
   4-Methyl-2-oxopentanoate + L-Glutamate → 2-Oxoglutarate + L-Leucine  (cytosol)
   Genes: k141_71_21

12. Acetolactate synthase, EC 2.2.1.6
   H+ + 2 Pyruvate → (S)-2-Acetolactate + CO2  (cytosol)
   Genes: k141_119_21 or k141_130_243 or k141_46_42 or k141_49_20 or (k141_130_243 and k141_49_20) or (k141_46_42 and k141_49_20)

13. Ketol-acid reductoisomerase (2,3-dihydroxy-3-methylbutanoate), EC 1.1.1.383, 1.1.1.86
   (R)-2,3-Dihydroxy-3-methylbutanoate + NADP+ ⇌ (S)-2-Acetolactate + H+ + NADPH  (cytosol)
   Genes: k141_130_240

14. IBHH
   2 methylbutyraldehyde + NADH ⇌ H+ + Isobutanol + NAD+  (cytosol)
   Genes: k141_18_89

15. 3-isopropylmalate dehydrogenase, EC 1.1.1.85
   3-Carboxy-2-hydroxy-4-methylpentanoate + NAD+ → 3-Carboxy-4-methyl-2-oxopentanoate + H+ + NADH  (cytosol)
   Genes: k141_130_237 or k141_46_6

16. 2-Oxo-4-methyl-3-carboxypentanoate decarboxylation, EC 1.1.1.85
   3-Carboxy-4-methyl-2-oxopentanoate + H+ → 4-Methyl-2-oxopentanoate + CO2  (cytosol)
   Genes: k141_130_237 or k141_46_6 (can also be spontaneous)

17. 3-isopropylmalate dehydratase, EC 4.2.1.33
   3-Carboxy-2-hydroxy-4-methylpentanoate ⇌ 2-Isopropylmaleate + H2O  (cytosol)
   Genes: k141_46_3 or k141_46_4 or (k141_46_3 and k141_46_4)

18. Isovaleryl CoA synthetase
   3-Methylbutanoic acid + ATP + CoA → AMP + Isovaleryl-CoA + Diphosphate  (cytosol)
   Genes: k141_97_23

19. MB2CFO
   FAD + 2-methylbutanoyl-CoA → Trans-2-Methylbut-2-enoyl-CoA + FADH2 + 4 H+  (cytosol)
   Genes: k141_46_56

20. L-threonine deaminase, EC 4.3.1.19
   L-Threonine → 2-Oxobutanoate + Ammonium  (cytosol)
   Genes: k141_130_243 or k141_23_48 or k141_26_20

21. Isoleucine biosynthesi step i
   2-Oxobutanoate + Hydroxy ethyl Thiamin diphosphate → (S)-2-Aceto-2-hydroxybutanoate + Thiamine diphosphate  (cytosol)
   Genes: k141_130_243

Genes: k141_119_21, k141_130_243, k141_46_42, k141_49_20, k141_130_244, k141_18_89, k141_71_63, k141_130_237, k141_46_6, k141_46_3, k141_46_4, k141_46_2, k141_46_5, k141_97_23, k141_130_240, k141_71_21, k141_46_56, k141_23_48, k141_26_20, k141_50_29, k141_121_32